Path2Models BMID000000141777: Pantothenate and CoA biosynthesis
Organism: Rhizobium sp. (strain NGR234)
25 reactions and 52 genes.
The model assigns no subsystems; reactions are grouped by the KEGG pathway of their KEGG reaction, so a group may be only a fragment of its pathway. Arrows are two-way because the pipeline did not curate directions.

1. pyruvate:pyruvate acetaldehydetransferase (decarboxylating), EC 2.2.1.6, 4.1.3.18
   H(+) + 2 pyruvate <=> CO(2) + 2-acetyllactate  (intracellular)
   Genes: NGR_b03050 or NGR_b10620 or NGR_b16080 or NGR_c01990 or NGR_c20160 or NGR_c20170 or NGR_c21360 or MetaCyc_GBYN_5301_MONOMER or MetaCyc_GBYN_2011_MONOMER or MetaCyc_GBYN_2012_MONOMER or MetaCyc_GBYN_4756_MONOMER
   KEGG R00006, R00226

2. 2,3-Dihydroxy-3-methylbutanoate:NADP+ oxidoreductase (isomerizing), EC 1.1.1.86
   H(+) + 2-acetyllactate + NADPH <=> NADP(+) + 2,3-dihydroxy-3-methylbutanoate  (intracellular)
   Genes: NGR_c19760 or MetaCyc_GBYN_1971_MONOMER
   KEGG R03051, R04439

3. 2,3-Dihydroxy-3-methylbutanoate hydro-lyase, EC 4.2.1.9
   2,3-dihydroxy-3-methylbutanoate <=> H2O + 3-methyl-2-oxobutanoate  (intracellular)
   Genes: NGR_c04330 or NGR_c24100 or NGR_c26400 or NGR_c26420 or NGR_c28820 or MetaCyc_GBYN_2632_MONOMER or MetaCyc_GBYN_432_MONOMER or MetaCyc_GBYN_2403_MONOMER or MetaCyc_GBYN_2634_MONOMER or MetaCyc_GBYN_2872_MONOMER
   KEGG R01209, R04441

4. L-Valine:2-oxoglutarate aminotransferase, EC 2.6.1.42, 2.6.1.6
   3-methyl-2-oxobutanoate + L-glutamate <=> L-valine zwitterion + 2-oxoglutarate  (intracellular)
   Genes: NGR_c07270 or NGR_c35490 or MetaCyc_GBYN_3533_MONOMER
   KEGG R01214

5. 5,10-Methylenetetrahydrofolate:3-methyl-2-oxobutanoate hydroxymethyltransferase, EC 2.1.2.11
   (6R)-5,10-methylenetetrahydrofolate + H2O + 3-methyl-2-oxobutanoate <=> (6S)-5,6,7,8-tetrahydrofolate + 2-dehydropantoate  (intracellular)
   Genes: NGR_b17080 or NGR_c20940 or MetaCyc_GBYN_5401_MONOMER or MetaCyc_GBYN_2089_MONOMER
   KEGG R01226

6. (R)-Pantoate:NADP+ 2-oxidoreductase, EC 1.1.1.169
   H(+) + NADPH + 2-dehydropantoate <=> NADP(+) + (R)-pantoate  (intracellular)
   KEGG R02472

7. 5,6-Dihydrouracil:NADP+ oxidoreductase, EC 1.3.1.1, 1.3.1.2
   H(+) + uracil + NADPH <=> NADP(+) + 5,6-dihydrouracil  (intracellular)
   Genes: MetaCyc_GBYN_2470_MONOMER
   KEGG R00978

8. 5,6-Dihydrouracil amidohydrolase, EC 3.5.2.2
   H2O + 5,6-dihydrouracil <=> H(+) + N-carbamoyl-beta-alaninate  (intracellular)
   Genes: NGR_c24840 or MetaCyc_GBYN_3394_MONOMER or MetaCyc_GBYN_3424_MONOMER or MetaCyc_GBYN_2477_MONOMER
   KEGG R02269

9. N-Carbamoyl-beta-alanine amidohydrolase, EC 3.5.1.6
   2 H(+) + H2O + N-carbamoyl-beta-alaninate <=> CO(2) + beta-alanine zwitterion + NH4(+)  (intracellular)
   Genes: MetaCyc_GBYN_2476_MONOMER
   KEGG R00905

10. (R)-Pantoate:beta-alanine ligase (AMP-forming), EC 6.3.2.1
   H(+) + diphosphate(3-) + AMP + (R)-pantothenate <=> beta-alanine zwitterion + ATP + (R)-pantoate  (intracellular)
   Genes: NGR_c20950 or MetaCyc_GBYN_2090_MONOMER
   KEGG R02473

11. L-aspartate 1-carboxy-lyase (beta-alanine-forming), EC 4.1.1.11, 4.1.1.15
   H(+) + L-aspartate(1-) <=> CO(2) + beta-alanine zwitterion  (intracellular)
   Genes: NGR_b12520 or MetaCyc_GBYN_4946_MONOMER
   KEGG R00489

12. Pantothenate amidohydrolase, EC 3.5.1.22
   H2O + (R)-pantothenate <=> beta-alanine zwitterion + (R)-pantoate  (intracellular)
   Genes: NGR_c20950
   KEGG R02474

13. (R)-4-phosphopantoate:beta-alanine ligase (AMP-forming), EC 6.3.2.36
   H(+) + diphosphate(3-) + AMP + (R)-4'-phosphopantothenate <=> beta-alanine zwitterion + (R)-4-phosphonatopantoate + ATP  (intracellular)
   Genes: MetaCyc_GBYN_3691_MONOMER
   KEGG R09379

14. N-[(R)-4'-Phosphopantothenoyl]-L-cysteine carboxy-lyase, EC 4.1.1.36
   H(+) + N-[(R)-4-phosphonatopantothenoyl]-L-cysteinate <=> CO(2) + D-pantetheine 4'-phosphate  (intracellular)
   Genes: NGR_c37070 or MetaCyc_GBYN_3691_MONOMER
   KEGG R03269

15. ATP:pantothenate 4'-phosphotransferase, EC 2.7.1.33, 2.7.1.34
   H(+) + D-pantetheine 4'-phosphate + ADP <=> pantetheine + ATP  (intracellular)
   Genes: NGR_c33980
   KEGG R02971

16. ATP:pantetheine-4'-phosphate adenylyltransferase, EC 2.7.7.3
   H(+) + ATP + D-pantetheine 4'-phosphate <=> diphosphate(3-) + 3'-dephospho-CoA(2-)  (intracellular)
   Genes: NGR_c15810 or MetaCyc_GBYN_1578_MONOMER
   KEGG R03035

17. ATP:dephospho-CoA 3'-phosphotransferase, EC 2.7.1.24
   H(+) + CoA + ADP <=> ATP + 3'-dephospho-CoA(2-)  (intracellular)
   Genes: NGR_c33530 or MetaCyc_GBYN_3337_MONOMER
   KEGG R00130

18. Dephospho-CoA nucleotidohydrolase, EC 3.6.1.9
   H2O + 3'-dephospho-CoA(2-) <=> 2 H(+) + AMP + D-pantetheine 4'-phosphate  (intracellular)
   Genes: NGR_c15810
   KEGG R03036

19. [Acyl-carrier-protein] 4'-pantetheine-phosphohydrolase, EC 3.1.4.14
   H2O + holo-[acyl-carrier protein] <=> apo-[acyl-carrier protein] + D-pantetheine 4'-phosphate  (intracellular)
   Genes: MetaCyc_GBYN_1166_MONOMER
   KEGG R01623

20. CoA:apo-[acyl-carrier-protein] pantetheinephosphotransferase, EC 2.7.8.-, 2.7.8.7
   CoA + apo-[acyl-carrier protein] <=> adenosine 3',5'-bisphosphate + holo-[acyl-carrier protein]  (intracellular)
   Genes: NGR_c08270 or MetaCyc_GBYN_825_MONOMER
   KEGG R01625

21. (R)-4'-Phosphopantothenate:L-cysteine ligase, EC 6.3.2.5
   H(+) + diphosphate(3-) + AMP + N-[(R)-4-phosphonatopantothenoyl]-L-cysteinate <=> ATP + (R)-4'-phosphopantothenate + L-cysteine zwitterion  (intracellular)
   Genes: NGR_c37070
   KEGG R04230

22. (R)-4'-Phosphopantothenate:L-cysteine ligase, EC 6.3.2.5
   (R)-4'-phosphopantothenate + L-cysteine zwitterion + CTP(3-) <=> H(+) + diphosphate(3-) + CMP + N-[(R)-4-phosphonatopantothenoyl]-L-cysteinate  (intracellular)
   Genes: NGR_c37070 or MetaCyc_GBYN_3691_MONOMER
   KEGG R04231

23. ATP:pantothenate 4'-phosphotransferase, EC 2.7.1.33
   H(+) + N-[(R)-4-phosphonatopantothenoyl]-L-cysteinate + ADP <=> ATP + N-[(R)-pantothenoyl]-L-cysteinate  (intracellular)
   Genes: NGR_c33980
   KEGG R04391

24. ATP:pantothenate 4'-phosphotransferase, EC 2.7.1.33
   H(+) + (R)-4'-phosphopantothenate + ADP <=> ATP + (R)-pantothenate  (intracellular)
   Genes: NGR_c33980 or MetaCyc_GBYN_3382_MONOMER
   KEGG R03018

25. 5,6-Dihydrouracil:NAD+ oxidoreductase, EC 1.3.1.1
   H(+) + NADH(2-) + uracil <=> 5,6-dihydrouracil + NAD(+)  (intracellular)
   Genes: MetaCyc_GBYN_1859_MONOMER or MetaCyc_GBYN_2470_MONOMER
   KEGG R00977